AGORA2 Streptococcus mutans NLML1: Vitamin B12 metabolism
Organism: Streptococcus mutans NLML1
10 reactions and 1 gene.

reaction | equation | compartment | EC | gene rule | PMID
ADCYRS: adenosylcobyric acid synthase (glutamine-hydrolysing) | Adenosyl cobyrinate diamide + 4 ATP + 4 L-glutamine + 4 H2O → adenosyl-cobyric acid + 4 ADP + 4 L-glutamate + 4 H+ + 4 phosphate | cytosol | 6.3.5.10 | 857114.3.228.peg | -
CBIAT: Cobinamide adenyltransferase | ATP + Cobinamide + H+ ⇌ Adenosyl cobinamide + triphosphate(5-) | cytosol | 2.5.1.17 | - | -
ADOCBIK: Adenosyl cobinamide kinase | Adenosyl cobinamide + ATP → Adenosyl cobinamide phosphate + ADP + H+ | cytosol | 2.7.1.156 | - | -
ACBIPGT: Adenosyl cobinamide phosphate guanyltransferase | Adenosyl cobinamide phosphate + GTP + H+ → Adenosine-GDP-cobinamide + Diphosphate | cytosol | 2.7.1.156 | - | -
ADOCBLS: Adenosylcobalamin 5-phosphate synthase | Adenosine-GDP-cobinamide + N1-(alpha-D-ribosyl)-5,6-dimethylbenzimidazole → Adenosylcobalamin + GMP + H+ | cytosol | 3.1.3.73 | - | -
PPPGO3: protoporphyrinogen oxidase (anaerobic) | 3 Fumarate + Protoporphyrinogen IX → Protoporphyrin + 3 Succinate | cytosol | 1.3.3.4 | - | -
RZ5PP: alpha-ribazole 5-phosphate phosphatase | N1-(5-Phospho-alpha-D-ribosyl)-5,6-dimethylbenzimidazole + H2O → phosphate + N1-(alpha-D-ribosyl)-5,6-dimethylbenzimidazole | cytosol | 3.1.3.- | - | -
UPP3MT: uroporphyrinogen methyltransferase | 2 S-Adenosyl-L-methionine + Uroporphyrinogen III → 2 S-Adenosyl-L-homocysteine + dihydrosirohydrochlorin + H+ | cytosol | 2.1.1.107 | - | -
SHCHD2: sirohydrochlorin dehydrogenase (NAD) | dihydrosirohydrochlorin + NAD+ → H+ + NADH + sirohydrochlorin | cytosol | 1.3.1.76, 2.1.1.107 | - | -
SHCHF: sirohydrochlorin ferrochelatase | Fe2+ + sirohydrochlorin → 3 H+ + Siroheme | cytosol | 2.1.1.107, 1.3.1.76, 4.99.1.4 | - | -